One subsystem of Lactobacillus rhamnosus strain Lrh5 (Tjmoutinho/Lactobacillus), a genome-scale metabolic model of Lacticaseibacillus rhamnosus: 3 reactions and 4 genes.
The model file names no subsystems; reactions are grouped by the subsystem or pathway that their identifiers have in BiGG, VMH, KEGG or MetaCyc, so a group may be only a fragment of its pathway.

1. galactarate hydro-lyase (5-dehydro-4-deoxy-D-glucarate-forming), EC 4.2.1.42
   D-Mucic acid -> H2O + 5-Dehydro-4-deoxy-D-glucarate  (cytosol)
   Genes: 47715_._154_._peg_._344

2. L-ascorbate 6-phosphate lactonase, EC 3.1.1.-
   H2O + L-Ascorbate 6-phosphate -> 3-keto-L-gulonate-6-phosphate  (cytosol)
   Genes: 47715_._154_._peg_._1217 or 47715_._154_._peg_._2311

3. rxn07493, EC 2.7.7.-, 2.7.7.69
   Phosphate + H+ + GDP-L-galactose <-> GDP + L-Galactose 1-phosphate  (cytosol)
   Genes: 47715_._154_._peg_._324

Genes: 47715_._154_._peg_._344, 47715_._154_._peg_._1217, 47715_._154_._peg_._2311, 47715_._154_._peg_._324

Subsystem: Ascorbate and aldarate metabolism